ANDROGEN AND ESTROGEN SYNTHESIS AND METABOLISM in an organism or community that the file does not name
Subsystem of reduced_model_S41 (LewisLabUCSD/iCHO3K), a genome-scale metabolic model of an organism or community that the file does not name. It holds 19 reactions and 33 genes.

1. GapFill-R04681
   NAD+ + estriol c ⇌ H+ + NADH + 16alpha-hydroxyestrone  (cytosol)
   Genes: Hsd17b1 or Hsd17b12 or Hsd17b2 or LOC100762147 or Hsd17b8 or Hsd17b7

2. Steroid 17Alpha-Monooxygenase (HMR_1944)
   H+ + o2 + NADPH + pregnenolone → h2o + NADP+ + 17alpha-hydroxypregnenolone  (cytosol)
   Genes: LOC100758683

3. 3Beta-Hydroxy-Delta5-Steroid Dehydrogenase (HMR_1982)
   NAD+ + 17alpha-hydroxypregnenolone → H+ + NADH + pregn-5-ene-3,20-dione-17-ol  (cytosol)
   Genes: LOC100770922

4. Steroid Delta-Isomerase (HMR_1983)
   pregn-5-ene-3,20-dione-17-ol → 17alpha-hydroxyprogesterone  (cytosol)
   Genes: LOC100767530

5. 3Beta-Hydroxy-Delta5-Steroid Dehydrogenase (HMR_1967)
   NAD+ + dehydroepiandrosterone → H+ + NADH + androst-5-ene-3,17-dione  (cytosol)
   Genes: LOC100770922

6. Steroid Delta-Isomerase (HMR_1970)
   androst-5-ene-3,17-dione → androst-4-ene-3,17-dione  (cytosol)
   Genes: LOC100767530

7. Delta4-3-Oxosteroid 5Beta-Reductase (HMR_2014)
   H+ + NADPH + androst-4-ene-3,17-dione ⇌ NADP+ + 5alpha-androstane-3,17-dione  (cytosol)
   Genes: Akr1d1

8. Unspecific Monooxygenase (HMR_2032)
   2 H+ + o2 + androst-4-ene-3,17-dione → h2o + 19-hydroxyandrostenedione  (cytosol)
   Genes: LOC100766524 or LOC100750508 or LOC100754462 or LOC100765891 or LOC100765057 or LOC100769024 or LOC100759241 or LOC100751269 or LOC100755851 or LOC100769255 or LOC100761779 or LOC100754177 or LOC100772193 or LOC100766854 or LOC100771787 or LOC100772358 or LOC100774146

9. Unspecific Monooxygenase (HMR_2033)
   o2 + 19-hydroxyandrostenedione → hydrogen peroxide + 19-oxoandrostenedione  (cytosol)
   Genes: LOC100766524 or LOC100750508 or LOC100754462 or LOC100765891 or LOC100765057 or LOC100769024 or LOC100759241 or LOC100751269 or LOC100755851 or LOC100769255 or LOC100761779 or LOC100754177 or LOC100772193 or LOC100766854 or LOC100771787 or LOC100772358 or LOC100774146

10. Unspecific Monooxygenase (HMR_2034)
   H+ + o2 + 19-oxoandrostenedione → h2o + formate + estrone cytosol  (cytosol)
   Genes: LOC100766524 or LOC100750508 or LOC100754462 or LOC100765891 or LOC100765057 or LOC100769024 or LOC100759241 or LOC100751269 or LOC100755851 or LOC100769255 or LOC100761779 or LOC100754177 or LOC100772193 or LOC100766854 or LOC100771787 or LOC100772358 or LOC100774146

11. RE1587 (RE1587C), EC 1.14.14.1
   H+ + o2 + NADPH + estrone cytosol → h2o + NADP+ + 2-hydroxyestrone  (cytosol)
   Genes: LOC100755851 and Por

12. RE1630 (RE1630C), EC 2.1.1.6
   s-adenosyl-l-methionine + 2-hydroxyestrone ⇌ H+ + s-adenosyl-l-homocysteine + 2-methoxyestrone  (cytosol)
   Genes: Comt

13. RE2386 (RE2386C), EC 2.1.1.6
   s-adenosyl-l-methionine + 2-hydroxyestradiol-17beta ⇌ H+ + s-adenosyl-l-homocysteine + 2-methoxyestradiol-17beta  (cytosol)
   Genes: Comt

14. RE2235 (RE2235C), EC 1.14.13.-, 1.14.14.1
   H+ + o2 + NADPH + estrone cytosol → h2o + NADP+ + 16alpha-hydroxyestrone  (cytosol)
   Genes: LOC100751269

15. 3Beta-Hydroxy-Delta5-Steroid Dehydrogenase (HMR_1968)
   NAD+ + dehydroepiandrosterone → H+ + NADH + androst-5-ene-3,17-dione  (endoplasmic reticulum)
   Genes: LOC100770922

16. Steroid Delta-Isomerase (HMR_1971)
   androst-5-ene-3,17-dione → androst-4-ene-3,17-dione  (endoplasmic reticulum)
   Genes: LOC100767530

17. 3-Oxo-5Alpha-Steroid 4-Dehydrogenase (NADP+) (HMR_1976)
   H+ + NADPH + tststerone c → NADP+ + 17beta-hydroxy-5alpha-androstan-3-one  (cytosol)
   Genes: Srd5a2 or Srd5a3 or Srd5a1

18. RE3108 (RE3108C)
   NADP+ + 5alpha-androstane-3alpha,17beta-diol ⇌ H+ + NADPH + 17beta-hydroxy-5alpha-androstan-3-one  (cytosol)
   Genes: LOC100752553

19. RE3013 (RE3013C), EC 1.14.14.1
   H+ + o2 + NADPH + estradiol c → h2o + NADP+ + 2-hydroxyestradiol-17beta  (cytosol)
   Genes: LOC100758683